One subsystem of Path2Models BMID000000140911, a genome-scale metabolic model of Haloarcula hispanica (strain ATCC 33960 / DSM 4426 / JCM 8911 / NBRC 102182 / NCIMB 2187 / VKM B-1755): 2 reactions and 1 gene.
The model assigns no subsystems; reactions are grouped by the KEGG pathway of their KEGG reaction, so a group may be only a fragment of its pathway. Arrows are two-way because the pipeline did not curate directions.

1. Testosterone:NADP+ 17-oxidoreductase, EC 1.1.1.239, 1.1.1.51, 1.1.1.62, 1.1.1.63, 1.1.1.64
   H(+) + androstenedione + NADPH ⇌ testosterone + NADP(+)  (intracellular)
   Genes: MetaCyc_GIY3_3824_MONOMER

2. dehydroepiandrosterone:NAD+ oxidoreductase, EC 1.1.1.145, 1.1.1.51
   H(+) + NADH(2-) + 5-androstene-3,17-dione ⇌ dehydroepiandrosterone + NAD(+)  (intracellular)
   Genes: MetaCyc_GIY3_3824_MONOMER

Subsystem: Steroid degradation